Fatty acid elongation in an organism or community that the file does not name
Subsystem of cobraModels (diCenzo-GC/S_meliloti_pSymA_swapping), a genome-scale metabolic model of an organism or community that the file does not name. It holds 18 reactions and 13 genes.
The model file names no subsystems; reactions are grouped by the subsystem or pathway that their identifiers have in BiGG, VMH, KEGG or MetaCyc, so a group may be only a fragment of its pathway.

- Acetyl-CoA + Butyryl-CoA <=> CoA + 3-Oxohexanoyl-CoA in the cytosol. Acetyl-CoA:acetyl-CoA C-acetyltransferase (EC 2.3.1.16, 2.3.1.9), encoded by ((smc00262 or smc02228 or smc00966) or (Annotated_BL225C.CDS.13441 or smc02228 or smc00966 or Annotated_BL225C.CDS.11809 or smc03879)) or (((smc00262 or smc02228 or smc00966) or (smc02228 or smc00966 or smc03879))).
- NAD + (S)-Hydroxyhexanoyl-CoA <=> NADH + H+ + 3-Oxohexanoyl-CoA in the cytosol. (S)-Hydroxyhexanoyl-CoA:NAD+ oxidoreductase (EC 1.1.1.211, 1.1.1.35), encoded by ((smc01638 or smc02227) and smc02227) or (((smc01638 or smc02227) and smc02227)).
- Acetyl-CoA + Octanoyl-CoA <=> CoA + 3-Oxodecanoyl-CoA in the cytosol. Octanoyl-CoA:acetyl-CoA C-acyltransferase (EC 2.3.1.16), encoded by (smc00262 or smc02228 or smc00966) or ((smc00262 or smc02228 or smc00966)).
- NAD + (S)-Hydroxydecanoyl-CoA <=> NADH + H+ + 3-Oxodecanoyl-CoA in the cytosol. (S)-Hydroxydecanoyl-CoA:NAD+ oxidoreductase (EC 1.1.1.211, 1.1.1.35), encoded by ((smc01638 or smc02227) and smc02227) or (((smc01638 or smc02227) and smc02227)).
- Acetyl-CoA + Myristoyl-CoA <=> CoA + 3-Oxopalmitoyl-CoA in the cytosol. myristoyl-CoA:acetylCoA C-myristoyltransferase (EC 2.3.1.155, 2.3.1.16), encoded by (smc00262 or smc02228 or smc00966) or ((smc00262 or smc02228 or smc00966)).
- NAD + (S)-3-Hydroxyhexadecanoyl-CoA <=> NADH + H+ + 3-Oxopalmitoyl-CoA in the cytosol. (S)-3-Hydroxyhexadecanoyl-CoA:NAD+ oxidoreductase (EC 1.1.1.211, 1.1.1.35), encoded by ((smc01638 or smc02227) and smc02227) or (((smc01638 or smc02227) and smc02227)).
- (S)-3-Hydroxydodecanoyl-CoA <=> H2O + (2E)-Dodecenoyl-CoA in the cytosol. (S)-3-Hydroxydodecanoyl-CoA hydro-lyase (EC 4.2.1.17, 4.2.1.74), encoded by (Annotated_BL225C.CDS.13395 or smc01806 or smc01669 or smc00976) or ((smc01806 or smc01669 or smc00976) or (Annotated_BL225C.CDS.10955)).
- (S)-3-Hydroxyhexadecanoyl-CoA <=> H2O + (2E)-Hexadecenoyl-CoA in the cytosol. (S)-3-Hydroxyhexadecanoyl-CoA hydro-lyase (EC 4.2.1.17, 4.2.1.74), encoded by (Annotated_BL225C.CDS.13395 or smc01806 or smc01669 or smc00976) or ((smc01806 or smc01669 or smc00976) or (Annotated_BL225C.CDS.10955)).
- (S)-3-Hydroxytetradecanoyl-CoA <=> H2O + (2E)-Tetradecenoyl-CoA in the cytosol. (S)-3-Hydroxytetradecanoyl-CoA hydro-lyase (EC 4.2.1.17, 4.2.1.74), encoded by (Annotated_BL225C.CDS.13395 or smc01806 or smc01669 or smc00976) or ((smc01806 or smc01669 or smc00976) or (Annotated_BL225C.CDS.10955)).
- NAD + (S)-3-Hydroxydodecanoyl-CoA <=> NADH + H+ + 3-Oxododecanoyl-CoA in the cytosol. (S)-3-Hydroxydodecanoyl-CoA:NAD+ oxidoreductase (EC 1.1.1.211, 1.1.1.35), encoded by ((smc01638 or smc02227) and smc02227) or (((smc01638 or smc02227) and smc02227)).
- Acetyl-CoA + Decanoyl-CoA <=> CoA + 3-Oxododecanoyl-CoA in the cytosol. Decanoyl-CoA:acetyl-CoA C-acyltransferase (EC 2.3.1.16), encoded by (smc00262 or smc02228 or smc00966) or ((smc00262 or smc02228 or smc00966)).
- (S)-Hydroxydecanoyl-CoA <=> H2O + (2E)-Decenoyl-CoA in the cytosol. (S)-Hydroxydecanoyl-CoA hydro-lyase (EC 4.2.1.17, 4.2.1.74), encoded by (Annotated_BL225C.CDS.13395 or smc01806 or smc01669 or smc00976) or ((smc01806 or smc01669 or smc00976) or (Annotated_BL225C.CDS.10955)).
- NAD + (S)-Hydroxyoctanoyl-CoA <=> NADH + H+ + 3-Oxooctanoyl-CoA in the cytosol. (S)-Hydroxyoctanoyl-CoA:NAD+ oxidoreductase (EC 1.1.1.211, 1.1.1.35), encoded by ((smc01638 or smc02227) and smc02227) or (((smc01638 or smc02227) and smc02227)).
- Acetyl-CoA + Hexanoyl-CoA <=> CoA + 3-Oxooctanoyl-CoA in the cytosol. Hexanoyl-CoA:acetyl-CoA C-acyltransferase (EC 2.3.1.16), encoded by (smc00262 or smc02228 or smc00966) or ((smc00262 or smc02228 or smc00966)).
- (S)-Hydroxyoctanoyl-CoA <=> H2O + (2E)-Octenoyl-CoA in the cytosol. (S)-Hydroxyoctanoyl-CoA hydro-lyase (EC 4.2.1.17, 4.2.1.74), encoded by (Annotated_BL225C.CDS.13395 or smc01806 or smc01669 or smc00976) or ((smc01806 or smc01669 or smc00976) or (Annotated_BL225C.CDS.10955)).
- (S)-Hydroxyhexanoyl-CoA <=> H2O + (2E)-Hexenoyl-CoA in the cytosol. (S)-Hydroxyhexanoyl-CoA hydro-lyase (EC 4.2.1.-, 4.2.1.17, 4.2.1.74), encoded by (Annotated_BL225C.CDS.13395 or smc01806 or smc01669 or smc00976) or ((smc01806 or smc01669 or smc00976) or (Annotated_BL225C.CDS.10955)).
- Acetyl-CoA + Lauroyl-CoA <=> CoA + 3-Oxotetradecanoyl-CoA in the cytosol. Lauroyl-CoA:acetyl-CoA C-acyltransferase (EC 2.3.1.16), encoded by (smc00262 or smc02228 or smc00966) or ((smc00262 or smc02228 or smc00966)).
- NAD + (S)-3-Hydroxytetradecanoyl-CoA <=> NADH + H+ + 3-Oxotetradecanoyl-CoA in the cytosol. (S)-3-Hydroxytetradecanoyl-CoA:NAD+ oxidoreductase (EC 1.1.1.211, 1.1.1.35), encoded by ((smc01638 or smc02227) and smc02227) or (((smc01638 or smc02227) and smc02227)).

Genes: smc00262, smc02228, smc00966, Annotated_BL225C.CDS.13441, Annotated_BL225C.CDS.11809, smc03879, Annotated_BL225C.CDS.13395, smc01806, smc01669, smc00976, Annotated_BL225C.CDS.10955, smc01638, smc02227